Butanoate metabolism in Streptococcus pneumoniae gamPNI0373
Subsystem of Path2Models BMID000000142293, a genome-scale metabolic model of Streptococcus pneumoniae gamPNI0373. It holds 6 reactions and 11 genes.
The model assigns no subsystems; reactions are grouped by the KEGG pathway of their KEGG reaction, so a group may be only a fragment of its pathway. Arrows are two-way because the pipeline did not curate directions.

1. acetyl-CoA:acetoacetyl-CoA C-acetyltransferase (thioester-hydrolysing, carboxymethyl-forming) (MNXR2982_i), EC 2.3.3.10, 4.1.3.5
   H(+) + CoA + (3S)-3-hydroxy-3-methylglutaryl-CoA(5-) ⇌ acetoacetyl-CoA(4-) + H2O + acetyl-CoA(4-)  (intracellular)
   Genes: HMPREF1038_01707

2. Acetyl-CoA:formate C-acetyltransferase (MNXR4175_i), EC 1.97.1.4, 2.3.1.54
   CoA + pyruvate ⇌ acetyl-CoA(4-) + formate  (intracellular)
   Genes: HMPREF1038_00309 or HMPREF1038_00504 or HMPREF1038_01032 or HMPREF1038_01033 or HMPREF1038_01034 or HMPREF1038_01035

3. pyruvate:ferredoxin 2-oxidoreductase (CoA-acetylating) (MNXR56605_i), EC 1.2.7.-, 1.2.7.1
   H(+) + CO(2) + reduced ferredoxin + acetyl-CoA(4-) ⇌ CoA + oxidized ferredoxin + pyruvate  (intracellular)
   Genes: HMPREF1038_00309 or HMPREF1038_00504 or HMPREF1038_01032 or HMPREF1038_01033 or HMPREF1038_01034 or HMPREF1038_01035

4. pyruvate:pyruvate acetaldehydetransferase (decarboxylating) (MNXR392_i), EC 2.2.1.6, 4.1.3.18
   H(+) + 2 pyruvate ⇌ CO(2) + 2-acetyllactate  (intracellular)
   Genes: HMPREF1038_00486 or HMPREF1038_00487

5. 2-Acetolactate carboxy-lyase (MNXR391_i), EC 4.1.1.5
   H(+) + 2-acetyllactate ⇌ CO(2) + (R)-acetoin  (intracellular)
   Genes: HMPREF1038_01380

6. butanal:NAD+ oxidoreductase (CoA-acylating) (MNXR5687_i), EC 1.2.1.10, 1.2.1.57
   H(+) + NADH(2-) + butanoyl-CoA ⇌ butanal + CoA + NAD(+)  (intracellular)
   Genes: HMPREF1038_02021